One subsystem of KBase model GCF_001465295.1, a genome-scale metabolic model of Pseudoalteromonas translucida KMM 520: 9 reactions and 15 genes.
The model file names no subsystems; reactions are grouped by the subsystem or pathway that their identifiers have in BiGG, VMH, KEGG or MetaCyc, so a group may be only a fragment of its pathway.

1. (2E)-3-(cis-5,6-dihydroxycyclohexa-1,3-dien-1-yl)prop-2-enoate:NAD+ oxidoreductase, EC 1.3.1.87
   NAD + cis-3-(3-Carboxyethenyl)-3,5-cyclohexadiene-1,2-diol ⇌ NADH + H+ + 2,3-dihydroxicinnamic acid  (cytosol)
   Genes: PTRA_RS02205

2. 2-phenylacetamide amidohydrolase, EC 3.5.1.4
   H2O + H+ + 2-Phenylacetamide ⇌ NH3 + PACT  (cytosol)
   Genes: PTRA_RS15170 and PTRA_RS09740

3. L-Phenylalanine,tetrahydrobiopterin:oxygen oxidoreductase (4-hydroxylating), EC 1.14.16.1
   O2 + L-Phenylalanine + Tetrahydrobiopterin → H2O + L-Tyrosine + Dihydrobiopterin  (cytosol)
   Genes: PTRA_RS10940

4. 3-(cis-5,6-dihydroxycyclohexa-1,3-dien-1-yl)propanoate:NAD+ oxidoreductase, EC 1.3.1.87
   NAD + cis-3-(3-carboxyethyl)-3,5-cyclohexadiene-1,2-diol ⇌ NADH + H+ + 2,3-Dihydroxyphenylpropanoate  (cytosol)
   Genes: PTRA_RS02205

5. (S)-3-hydroxyacyl-CoA:NAD+ oxidoreductase, EC 1.1.1.157, 1.1.1.35
   NAD + 4 H+ + (3S)-3-Hydroxyadipyl-CoA ⇌ NADH + 3-Oxoadipyl-CoA  (cytosol)
   Genes: PTRA_RS00055 and PTRA_RS04875 and PTRA_RS07935 and PTRA_RS07930

6. 4-hydroxy-2-oxopentanoate pyruvate-lyase (acetaldehyde-forming), EC 4.1.3.39
   Pyruvate + Acetaldehyde ⇌ 4-Hydroxy-2-oxovalerate  (cytosol)
   Genes: PTRA_RS02180 and PTRA_RS11330

7. 2-oxopent-4-enoate hydratase, EC 4.2.1.80
   H2O + Oxopent-4-enoate → 4-Hydroxy-2-oxovalerate  (cytosol)
   Genes: PTRA_RS02170 and PTRA_RS12485

8. L-Phenylalanine:2-oxoglutarate aminotransferase, EC 2.6.1.1, 2.6.1.5, 2.6.1.57
   2-Oxoglutarate + L-Phenylalanine ⇌ L-Glutamate + Phenylpyruvate  (cytosol)
   Genes: PTRA_RS04820 or PTRA_RS18425

9. Phenylpyruvate:oxygen oxidoreductase (hydroxylating,decarboxylating), EC 1.13.11.27
   O2 + Phenylpyruvate → CO2 + 2-Hydroxyphenylacetate  (cytosol)
   Genes: PTRA_RS11450

Genes: PTRA_RS02205, PTRA_RS15170, PTRA_RS09740, PTRA_RS11450, PTRA_RS10940, PTRA_RS00055, PTRA_RS04875, PTRA_RS07935, PTRA_RS07930, PTRA_RS02180, PTRA_RS11330, PTRA_RS02170, PTRA_RS12485, PTRA_RS04820, PTRA_RS18425

Subsystem: Phenylalanine metabolism